A KEGG organism pathway
Organism: Scyliorhinus torazame (cloudy catshark) (Eukaryotes > Animals > other Vertebrates > Cartilaginous fishes)
Genes are placed on KEGG's reference pathway by orthology. The organism may not use every step.
Only part of this genome's gene assignments is listed here.

Reaction sequence 1 (genes listed for only part of it)
Step 1: Oxaloacetate + Acetyl-CoA => Citrate. Reaction R00351.
Step 2: Citrate => Isocitrate. Citrate <=> cis-Aconitate + H2O (R01325, EC 4.2.1.3). Catalysed by aconitate hydratase: aco2 (140403823), aco1 (140429859). Then: Isocitrate <=> cis-Aconitate + H2O (R01900, EC 4.2.1.3). Catalysed by aconitate hydratase: aco2, aco1. Alternatively: Citrate <=> Isocitrate (R01324, EC 4.2.1.3). Catalysed by aconitate hydratase: aco2, aco1.
Step 3: Isocitrate => 2-Oxoglutarate. Isocitrate + NADP+ <=> Oxalosuccinate + NADPH + H+ (R01899, EC 1.1.1.42). Catalysed by isocitrate dehydrogenase: idh2 (140386405), idh1 (140393689). Then: Oxalosuccinate <=> 2-Oxoglutarate + CO2 (R00268, EC 1.1.1.42). Catalysed by isocitrate dehydrogenase: idh2, idh1. Alternatively: Isocitrate + NADP+ <=> 2-Oxoglutarate + CO2 + NADPH + H+ (R00267, EC 1.1.1.42). Catalysed by isocitrate dehydrogenase: idh2, idh1. Alternatively: Isocitrate + NAD+ <=> 2-Oxoglutarate + CO2 + NADH + H+ (R00709, EC 1.1.1.41). Catalysed by isocitrate dehydrogenase (NAD+): idh3a (140404435).

Further reactions
* Links 2-Oxoglutarate + L-Phenylalanine and L-Glutamate + Phenylpyruvate. L-Phenylalanine + 2-Oxoglutarate <=> Phenylpyruvate + L-Glutamate (R00694, EC 2.6.1.1). Catalysed by aspartate aminotransferase, mitochondrial: 140430872.
* Links 2-Oxoglutarate + L-Tyrosine and L-Glutamate + 3-(4-Hydroxyphenyl)pyruvate. L-Tyrosine + 2-Oxoglutarate <=> 3-(4-Hydroxyphenyl)pyruvate + L-Glutamate (R00734, EC 2.6.1.1). Catalysed by aspartate aminotransferase, mitochondrial: 140430872.
* 2-Oxoglutarate => Succinyl-CoA. 2-Oxoglutarate + CoA + NAD+ <=> Succinyl-CoA + CO2 + NADH + H+ (R08549, EC 1.2.1.105). Catalysed by dihydrolipoyl dehydrogenase: dld (140388191).
* 2-Oxoadipate => Glutaryl-CoA. 2-Oxoadipate + CoA + NAD+ <=> Glutaryl-CoA + CO2 + NADH + H+ (R01933, EC 1.2.1.-). Catalysed by dihydrolipoyl dehydrogenase: dld.
* Pyruvate => Acetyl-CoA. Pyruvate + CoA + NAD+ <=> Acetyl-CoA + CO2 + NADH + H+ (R00209, EC 1.2.1.104). Catalysed by pyruvate dehydrogenase E1 component subunit alpha: 140428088; pyruvate dehydrogenase E1 component subunit beta: pdhb (140388358); dihydrolipoyl dehydrogenase: dld.
* 3-Methyl-2-oxobutanoic acid => 2-Methylpropanoyl-CoA. 3-Methyl-2-oxobutanoic acid + CoA + NAD+ <=> 2-Methylpropanoyl-CoA + CO2 + NADH + H+ (R01210, EC 1.2.1.25). Catalysed by dihydrolipoyl dehydrogenase: dld.
* (S)-3-Methyl-2-oxopentanoic acid => (S)-2-Methylbutanoyl-CoA. (S)-3-Methyl-2-oxopentanoic acid + CoA + NAD+ <=> (S)-2-Methylbutanoyl-CoA + CO2 + NADH + H+ (R03171, EC 1.2.1.25). Catalysed by dihydrolipoyl dehydrogenase: dld.
* Oxaloacetate <=> L-Aspartate. L-Aspartate + 2-Oxoglutarate <=> Oxaloacetate + L-Glutamate (R00355, EC 2.6.1.1). Catalysed by aspartate aminotransferase, mitochondrial: 140430872.
* 4-Methyl-2-oxopentanoate => 3-Methylbutanoyl-CoA. 4-Methyl-2-oxopentanoate + CoA + NAD+ <=> 3-Methylbutanoyl-CoA + CO2 + NADH + H+ (R01651, EC 1.2.1.25). Catalysed by dihydrolipoyl dehydrogenase: dld.

This pathway is 2-Oxocarboxylic acid metabolism - Scyliorhinus torazame (cloudy catshark).
KEGG pathway stoz01210
Class: Pathway map
